# phospholipid biosynthesis (CL(19:0cycv8c/19:0cycv8c/14:0/16:0))

Organism: Pseudomonas aeruginosa PAO1
Source: PAMDB

## Proteins
Glycerol-3-phosphate acyltransferase (plsB, PA3673); Phosphatidylserine decarboxylase proenzyme (psd, PA4957)

## Metabolites
Coenzyme A; Phosphate; Dihydroxyacetone phosphate; L-Serine; Carbon dioxide; Water; NADP; NADPH; Pyrophosphate; DG(14:0/16:0/0:0); Hydrogen Ion; Cytidine triphosphate; Cytidine monophosphate; Glycerol 3-phosphate; Stearoyl-CoA; Ethanolamine